# Lipopolysaccharide biosynthesis - Heyndrickxia coagulans 36D1
KEGG pathway bag00540
Organism: Heyndrickxia coagulans 36D1 (Prokaryotes > Bacteria > Bacilli > Heyndrickxia)
Projected from a reference pathway through KEGG orthologs, so not all of it need apply to this organism.
Class: Metabolism > Glycan biosynthesis and metabolism

Lipopolysaccharide (LPS) is the major component of the outer membrane of Gram-negative bacteria consisting of three domains: a hydrophobic anchor called lipid A, a non-repeating core oligosaccharide (OS) and a repetitive glycan polymer called O-antigen or O-polysaccharide (O-PS). The enzymes for the biosynthesis of lipid A are well conserved among Gram-negative bacterial species. The core OS connecting lipid A with O-antigen is divided into inner and outer parts. Five core types, K-12 and R1-R4, are identified in Escherichia coli, with the common inner part composed of Kdo (ketodeoxyoctulosonic acid) and Hep (heptose) residues and the outer part made of various sugar residues. O-antigen is the most variable part used for serotyping of pathogenic Escherichia coli, where about 170 types are known. All three domains are involved in toxicity, pathogenicity, antimicrobial resistance and other activities.

## Reactions
D-Arabinose 5-phosphate => 3-Deoxy-D-manno-octulosonate 8-phosphate. 3-Deoxy-D-manno-octulosonate 8-phosphate + Orthophosphate <=> Phosphoenolpyruvate + D-Arabinose 5-phosphate + H2O (R03254, EC 2.5.1.55). Catalysed by 2-dehydro-3-deoxyphosphooctonate aldolase (KDO 8-P synthase): Bcoa_0687.
D-Arabinose 5-phosphate <=> D-Ribulose 5-phosphate (R01530, EC 5.3.1.13). Catalysed by arabinose-5-phosphate isomerase: Bcoa_0686.
